One subsystem of Lactobacillus brevis strain ZG1 (Tjmoutinho/Lactobacillus), a genome-scale metabolic model of Levilactobacillus brevis: 19 reactions and 5 genes.
The model file names no subsystems; reactions are grouped by the subsystem or pathway that their identifiers have in BiGG, VMH, KEGG or MetaCyc, so a group may be only a fragment of its pathway.

1. Dodecanoyl-[acyl-carrier protein]:malonyl-CoA C-acyltransferase(decarboxylating, oxoacyl- and enoyl-reducing), EC 1.3.1.9, 2.3.1.86
   NADH + 2 H+ + (2E)-Dodecenoyl-[acp] => NAD + Dodecanoyl-ACP  (cytosol)
   Genes: 1580_._170_._peg_._1435

2. dodecanoyl-[acyl-carrier-protein]:malonyl-[acyl-carrier-protein] C-acyltransferase (decarboxylating), EC 2.3.1.179, 2.3.1.180, 2.3.1.41
   Dodecanoyl-ACP + Malonyl-acyl-carrierprotein- => CO2 + 3-oxotetradecanoyl-acp + ACP  (cytosol)
   Genes: 1580_._170_._peg_._1441 and 1580_._170_._peg_._1445

3. [Acyl-carrier-protein] acetyltransferase
   CoA + H+ + hexadecanoyl-acp <=> Palmitoyl-CoA + ACP  (cytosol)
   Genes: 1580_._170_._peg_._1443

4. Malonyl-CoA:[acyl-carrier-protein] S-malonyltransferase, EC 2.3.1.39, 2.3.1.85, 2.3.1.86
   H+ + Malonyl-CoA + ACP <=> CoA + Malonyl-acyl-carrierprotein-  (cytosol)
   Genes: 1580_._170_._peg_._1443

5. butyryl-[acyl-carrier protein]:malonyl-[acyl-carrier-protein] C-acyltransferase (decarboxylating), EC 2.3.1.179, 2.3.1.180, 2.3.1.41
   Butyryl-ACP + Malonyl-acyl-carrierprotein- => CO2 + 3-Oxohexanoyl-[acp] + ACP  (cytosol)
   Genes: 1580_._170_._peg_._1441 and 1580_._170_._peg_._1445

6. acetyl-CoA:[acyl-carrier-protein] S-acetyltransferase, EC 2.3.1.179, 2.3.1.180, 2.3.1.38
   Acetyl-CoA + ACP <=> CoA + Acetyl-ACP  (cytosol)
   Genes: 1580_._170_._peg_._1441 and 1580_._170_._peg_._1445

7. Acyl-[acyl-carrier-protein]:malonyl-[acyl-carrier-protein] C-acyltransferase (decarboxylating), EC 2.3.1.179, 2.3.1.180, 2.3.1.41
   Malonyl-acyl-carrierprotein- + Acetyl-ACP => CO2 + Acetoacetyl-ACP + ACP  (cytosol)
   Genes: 1580_._170_._peg_._1441 and 1580_._170_._peg_._1445

8. hexanoyl-[acyl-carrier protein]:malonyl-[acyl-carrier-protein] C-acyltransferase (decarboxylating), EC 2.3.1.179, 2.3.1.180, 2.3.1.41
   H+ + Hexanoyl-ACP + Malonyl-acyl-carrierprotein- => CO2 + 3-oxooctanoyl-acp + ACP  (cytosol)
   Genes: 1580_._170_._peg_._1441 and 1580_._170_._peg_._1445

9. Decanoyl-[acyl-carrier protein]:malonyl-[acyl-carrier-protein] C-acyltransferase (decarboxylating), EC 2.3.1.179, 2.3.1.180, 2.3.1.41
   Decanoyl-ACP + Malonyl-acyl-carrierprotein- => CO2 + 3-oxododecanoyl-acp + ACP  (cytosol)
   Genes: 1580_._170_._peg_._1441 and 1580_._170_._peg_._1445

10. Tetradecanoyl-[acyl-carrier protein]:malonyl-[acyl-carrier-protein] C-acyltransferase (decarboxylating), EC 2.3.1.179, 2.3.1.180, 2.3.1.41
   Myristoyl-ACP + Malonyl-acyl-carrierprotein- => CO2 + 3-oxohexadecanoyl-acp + ACP  (cytosol)
   Genes: 1580_._170_._peg_._1441 and 1580_._170_._peg_._1445

11. Octanoyl-[acyl-carrier protein]:malonyl-[acyl-carrier-protein] C-acyltransferase (decarboxylating), EC 2.3.1.179, 2.3.1.180, 2.3.1.41
   Octanoyl-ACP + Malonyl-acyl-carrierprotein- => CO2 + 3-oxodecanoyl-acp + ACP  (cytosol)
   Genes: 1580_._170_._peg_._1441 and 1580_._170_._peg_._1445

12. Decanoyl-[acyl-carrier protein]:malonyl-CoA C-acyltransferase(decarboxylating, oxoacyl- and enoyl-reducing), EC 1.3.1.9, 2.3.1.86
   NADH + 2 H+ + (2E)-Decenoyl-[acp] => NAD + Decanoyl-ACP  (cytosol)
   Genes: 1580_._170_._peg_._1435

13. Butyryl-[acyl-carrier protein]:malonyl-CoA C-acyltransferase(decarboxylating, oxoacyl- and enoyl-reducing), EC 1.3.1.9, 2.3.1.86
   NADH + 2 H+ + But-2-enoyl-[acyl-carrier protein] => NAD + Butyryl-ACP  (cytosol)
   Genes: 1580_._170_._peg_._1435

14. rxn07579, EC 1.3.1.-, 1.3.1.9
   NADH + H+ + (2E)-Octadecenoyl-[acp] <=> NAD + Stearoyl-[acyl-carrier protein]  (cytosol)
   Genes: 1580_._170_._peg_._1435

15. Octanoyl-[acyl-carrier protein]:malonyl-CoA C-acyltransferase(decarboxylating, oxoacyl- and enoyl-reducing), EC 1.3.1.9, 2.3.1.86
   NADH + H+ + (2E)-Octenoyl-[acp] => NAD + Octanoyl-ACP  (cytosol)
   Genes: 1580_._170_._peg_._1435

16. Palmitate:CoA ligase (AMP-forming), EC 6.2.1.3
   ATP + CoA + Palmitate => PPi + AMP + H+ + Palmitoyl-CoA  (cytosol)
   Genes: 1580_._170_._peg_._266

17. Hexadecanoyl-[acyl-carrier protein]:malonyl-CoA C-acyltransferase(decarboxylating, oxoacyl- and enoyl-reducing), EC 1.3.1.9, 2.3.1.86
   NADH + H+ + (2E)-Hexadecenoyl-[acp] => NAD + hexadecanoyl-acp  (cytosol)
   Genes: 1580_._170_._peg_._1435

18. Tetradecanoyl-[acyl-carrier protein]:malonyl-CoA C-acyltransferase(decarboxylating, oxoacyl- and enoyl-reducing), EC 1.3.1.9, 2.3.1.86
   NADH + 2 H+ + (2E)-Tetradecenoyl-[acp] => NAD + Myristoyl-ACP  (cytosol)
   Genes: 1580_._170_._peg_._1435

19. Hexanoyl-[acyl-carrier protein]:malonyl-CoA C-acyltransferase(decarboxylating, oxoacyl- and enoyl-reducing), EC 1.3.1.9, 2.3.1.86
   NADH + H+ + (2E)-Hexenoyl-[acp] => NAD + Hexanoyl-ACP  (cytosol)
   Genes: 1580_._170_._peg_._1435

Genes: 1580_._170_._peg_._1441, 1580_._170_._peg_._1445, 1580_._170_._peg_._1435, 1580_._170_._peg_._1443, 1580_._170_._peg_._266

Subsystem: Fatty acid biosynthesis